Degradation of aromatic compounds - Caulobacter mirabilis
KEGG pathway cmb01220
Organism: Caulobacter mirabilis (Prokaryotes > Bacteria > Alphaproteobacteria > Caulobacter)
The steps and any description are KEGG's general ones. This genome's genes are matched to them by orthology.
Class: Pathway map

[Reactions]
  2-Hydroxymuconate <=> gamma-Oxalocrotonate (R03966, EC 5.3.2.6). Catalysed by 4-oxalocrotonate tautomerase: CSW64_15145.
  2-Hydroxy-2,4-pentadienoate => 4-Hydroxy-2-oxopentanoate. 2-Hydroxy-2,4-pentadienoate + H2O <=> 4-Hydroxy-2-oxopentanoate (R02601, EC 4.2.1.80). Catalysed by 2-keto-4-pentenoate hydratase: CSW64_18025.
  2-Hydroxy-5-methyl-cis,cis-muconate <=> 2-Oxo-5-methyl-cis-muconate (R05389, EC 5.3.2.6). Catalysed by 4-oxalocrotonate tautomerase: CSW64_15145.
  trans-Cinnamate => cis-3-(3-Carboxyethenyl)-3,5-cyclohexadiene-1,2-diol. trans-Cinnamate + Oxygen + NADH + H+ <=> cis-3-(3-Carboxyethenyl)-3,5-cyclohexadiene-1,2-diol + NAD+ (R06783, EC 1.14.12.19). Catalysed by 3-phenylpropionate/trans-cinnamate dioxygenase ferredoxin reductase component: CSW64_21220.
  cis,cis-Muconate <=> (S)-5-Oxo-2,5-dihydrofuran-2-acetate (R06989, EC 5.5.1.1). Catalysed by muconate cycloisomerase: CSW64_17465.
  3-Methyl-cis,cis-hexadienedioate <=> 3-Methylmuconolactone (R09229, EC 5.5.1.1). Catalysed by muconate cycloisomerase: CSW64_17465.
  3,4-Dihydroxybenzoate => 3-Carboxy-cis,cis-muconate. 3,4-Dihydroxybenzoate + Oxygen <=> 3-Carboxy-cis,cis-muconate (R01631, EC 1.13.11.3). Catalysed by protocatechuate 3,4-dioxygenase, beta subunit: CSW64_06180.
  Phenol => 4-Hydroxybenzoate. 4-Hydroxybenzoate <=> Phenol + CO2 (R01238, EC 4.1.1.61). Catalysed by flavin prenyltransferase: CSW64_03015.
  epsilon-Caprolactone => 6-Hydroxyhexanoic acid. epsilon-Caprolactone + H2O <=> 6-Hydroxyhexanoic acid (R03751, EC 3.1.1.17, 3.1.1.83). Catalysed by gluconolactonase: CSW64_07625, CSW64_17625; epsilon-lactone hydrolase: CSW64_20015.
  (4R,7R)-4-Isopropenyl-7-methyl-2-oxo-oxepanone => (3R)-6-Hydroxy-3-isopropenyl-heptanoate. (4R,7R)-4-Isopropenyl-7-methyl-2-oxo-oxepanone + H2O <=> (3R)-6-Hydroxy-3-isopropenyl-heptanoate (R06390, EC 3.1.1.83). Catalysed by epsilon-lactone hydrolase: CSW64_20015.
  Phenylpropanoate => cis-3-(Carboxy-ethyl)-3,5-cyclo-hexadiene-1,2-diol. Phenylpropanoate + Oxygen + NADH + H+ <=> cis-3-(Carboxy-ethyl)-3,5-cyclo-hexadiene-1,2-diol + NAD+ (R06782, EC 1.14.12.19). Catalysed by 3-phenylpropionate/trans-cinnamate dioxygenase ferredoxin reductase component: CSW64_21220.
  1-Hydroxymethylnaphthalene => 1-Naphthaldehyde. 1-Hydroxymethylnaphthalene + NAD+ <=> 1-Naphthaldehyde + NADH + H+ (R06917, EC 1.1.1.1). Catalysed by S-(hydroxymethyl)glutathione dehydrogenase / alcohol dehydrogenase: CSW64_03820, CSW64_06135.
  (2-Naphthyl)methanol => 2-Naphthaldehyde. (2-Naphthyl)methanol + NAD+ <=> 2-Naphthaldehyde + NADH + H+ (R06927, EC 1.1.1.1). Catalysed by S-(hydroxymethyl)glutathione dehydrogenase / alcohol dehydrogenase: CSW64_03820, CSW64_06135.
